Pathway: Biosynthesis of nucleotide sugars - Candidatus Ruthia magnifica (Calyptogena magnifica)
KEGG pathway rma01250
Organism: Candidatus Ruthia magnifica (Calyptogena magnifica) (Prokaryotes > Bacteria > other Gammaproteobacteria > Ruthturnera)
The steps and any description are KEGG's general ones. This genome's genes are matched to them by orthology.
Class: Pathway map

UDP-MurNAc biosynthesis, Fru-6P => UDP-MurNAc (module M00995, complete in this genome)
(1) D-Fructose 6-phosphate => D-Glucosamine 6-phosphate. L-Glutamine + D-Fructose 6-phosphate <=> L-Glutamate + D-Glucosamine 6-phosphate (R00768, EC 2.6.1.16). Catalysed by glutamine---fructose-6-phosphate transaminase (isomerizing): Rmag_0883.
(2) D-Glucosamine 6-phosphate => alpha-D-Glucosamine 1-phosphate. alpha-D-Glucosamine 1-phosphate <=> D-Glucosamine 6-phosphate (R02060, EC 5.4.2.10). Catalysed by phosphoglucosamine mutase: Rmag_0138.
(3) alpha-D-Glucosamine 1-phosphate => N-Acetyl-alpha-D-glucosamine 1-phosphate. Acetyl-CoA + alpha-D-Glucosamine 1-phosphate <=> CoA + N-Acetyl-alpha-D-glucosamine 1-phosphate (R05332, EC 2.3.1.157). Catalysed by bifunctional UDP-N-acetylglucosamine pyrophosphorylase / glucosamine-1-phosphate N-acetyltransferase: Rmag_1030.
(4) N-Acetyl-alpha-D-glucosamine 1-phosphate => UDP-N-acetyl-alpha-D-glucosamine. UTP + N-Acetyl-alpha-D-glucosamine 1-phosphate <=> Diphosphate + UDP-N-acetyl-alpha-D-glucosamine (R00416, EC 2.7.7.23). Catalysed by bifunctional UDP-N-acetylglucosamine pyrophosphorylase / glucosamine-1-phosphate N-acetyltransferase: Rmag_1030.
(5) UDP-N-acetyl-alpha-D-glucosamine => UDP-N-acetyl-3-(1-carboxyvinyl)-D-glucosamine. Phosphoenolpyruvate + UDP-N-acetyl-alpha-D-glucosamine <=> UDP-N-acetyl-3-(1-carboxyvinyl)-D-glucosamine + Orthophosphate (R00660, EC 2.5.1.7). Catalysed by UDP-N-acetylglucosamine 1-carboxyvinyltransferase: Rmag_0600.
(6) UDP-N-acetyl-3-(1-carboxyvinyl)-D-glucosamine => UDP-N-acetylmuramate. UDP-N-acetylmuramate + NAD+ <=> UDP-N-acetyl-3-(1-carboxyvinyl)-D-glucosamine + NADH + H+ (R03191, EC 1.3.1.98). Catalysed by UDP-N-acetylmuramate dehydrogenase: Rmag_0758. Alternatively: UDP-N-acetylmuramate + NADP+ <=> UDP-N-acetyl-3-(1-carboxyvinyl)-D-glucosamine + NADPH + H+ (R03192, EC 1.3.1.98). Catalysed by UDP-N-acetylmuramate dehydrogenase: Rmag_0758.

CMP-KDO biosynthesis, ribulose-5P => CMP-KDO (module M00063, complete in this genome)
(1) D-Ribulose 5-phosphate => D-Arabinose 5-phosphate. D-Arabinose 5-phosphate <=> D-Ribulose 5-phosphate (R01530, EC 5.3.1.13). Catalysed by arabinose-5-phosphate isomerase: Rmag_0158.
(2) D-Arabinose 5-phosphate => 3-Deoxy-D-manno-octulosonate 8-phosphate. 3-Deoxy-D-manno-octulosonate 8-phosphate + Orthophosphate <=> Phosphoenolpyruvate + D-Arabinose 5-phosphate + H2O (R03254, EC 2.5.1.55). Catalysed by 2-dehydro-3-deoxyphosphooctonate aldolase (KDO 8-P synthase): Rmag_0831.
(3) 3-Deoxy-D-manno-octulosonate 8-phosphate => 3-Deoxy-D-manno-octulosonate. 3-Deoxy-D-manno-octulosonate 8-phosphate + H2O <=> 3-Deoxy-D-manno-octulosonate + Orthophosphate (R03350, EC 3.1.3.45). Catalysed by 3-deoxy-D-manno-octulosonate 8-phosphate phosphatase (KDO 8-P phosphatase): Rmag_0900, Rmag_1043.
(4) 3-Deoxy-D-manno-octulosonate => CMP-3-deoxy-D-manno-octulosonate. CTP + 3-Deoxy-D-manno-octulosonate <=> Diphosphate + CMP-3-deoxy-D-manno-octulosonate (R03351, EC 2.7.7.38). Catalysed by 3-deoxy-manno-octulosonate cytidylyltransferase (CMP-KDO synthetase): Rmag_0841.

UDP-MurNAc biosynthesis, anhMurNAc => UDP-MurNAc (module M00996, complete in this genome)
(1) 1,6-Anhydro-N-acetyl-beta-muramate => N-Acetylmuramic acid 6-phosphate. ATP + 1,6-Anhydro-N-acetyl-beta-muramate + H2O <=> ADP + N-Acetylmuramic acid 6-phosphate (R12755, EC 2.7.1.170). Catalysed by anhydro-N-acetylmuramic acid kinase: Rmag_0014.
(2) N-Acetylmuramic acid 6-phosphate => N-Acetylmuramate. N-Acetylmuramic acid 6-phosphate + H2O <=> N-Acetylmuramate + Orthophosphate (R11785, EC 3.1.3.105). Catalysed by N-acetyl-D-muramate 6-phosphate phosphatase: Rmag_0488.
(3) N-Acetylmuramate => N-Acetylmuramic acid alpha-1-phosphate. N-Acetylmuramate + ATP <=> N-Acetylmuramic acid alpha-1-phosphate + ADP (R11024, EC 2.7.1.221). Catalysed by N-acetylmuramate 1-kinase: Rmag_0468.
(4) N-Acetylmuramic acid alpha-1-phosphate => UDP-N-acetylmuramate. N-Acetylmuramic acid alpha-1-phosphate + UTP <=> UDP-N-acetylmuramate + Diphosphate (R11025, EC 2.7.7.99). Catalysed by N-acetyl-alpha-D-muramate 1-phosphate uridylyltransferase: Rmag_0467.

GDP-L-Fuc biosynthesis, GDP-Man => GDP-L-Fuc (module M01016, complete in this genome)
(1) GDP-mannose => GDP-4-dehydro-6-deoxy-D-mannose. GDP-mannose <=> GDP-4-dehydro-6-deoxy-D-mannose + H2O (R00888, EC 4.2.1.47). Catalysed by GDPmannose 4,6-dehydratase: Rmag_0903.
(2) GDP-4-dehydro-6-deoxy-D-mannose => GDP-L-fucose. GDP-L-fucose + NADP+ <=> GDP-4-dehydro-6-deoxy-D-mannose + NADPH + H+ (R05692, EC 1.1.1.271). Catalysed by GDP-L-fucose synthase: Rmag_0902.

GDP-D-Rha4N biosynthesis, Fru-6P => GDP-D-Rha4N (module M01006, partly present)
(1) D-Fructose 6-phosphate <=> D-Mannose 6-phosphate. D-Mannose 6-phosphate <=> D-Fructose 6-phosphate (R00772, EC 5.3.1.8). Catalysed by mannose-6-phosphate isomerase: Rmag_0898.
(2) D-Mannose 6-phosphate <=> D-Mannose 1-phosphate (R01818, EC 5.4.2.8). Catalysed by phosphomannomutase / phosphoglucomutase: Rmag_0456.
(3) D-Mannose 1-phosphate => GDP-mannose. Reaction R00885. No gene is listed for this step.
(4) GDP-mannose => GDP-4-dehydro-6-deoxy-D-mannose. Reaction R00888 (Rmag_0903), as in step 1 of module M01016.
(5) GDP-4-dehydro-6-deoxy-D-mannose => GDP-4-amino-4,6-dideoxy-alpha-D-mannose. Reaction R10460. No gene is listed for this step.

UDP-Glc biosynthesis, Glc => UDP-Glc (module M00549, partly present)
(1) alpha-D-Glucose => alpha-D-Glucose 6-phosphate. Reaction R01786 or R02189. No gene is listed for this step.
(2) alpha-D-Glucose 6-phosphate => D-Glucose 1-phosphate. D-Glucose 1-phosphate <=> alpha-D-Glucose 6-phosphate (R00959, EC 5.4.2.2). Catalysed by phosphomannomutase / phosphoglucomutase: Rmag_0456.
(3) D-Glucose 1-phosphate => UDP-glucose. UTP + D-Glucose 1-phosphate <=> Diphosphate + UDP-glucose (R00289, EC 2.7.7.9). Catalysed by UTP--glucose-1-phosphate uridylyltransferase: Rmag_0885.

Further reactions
  UDP-N-acetyl-alpha-D-glucosamine => UDP-2-acetamido-4-dehydro-2,6-dideoxyglucose. UDP-N-acetyl-alpha-D-glucosamine <=> UDP-2-acetamido-4-dehydro-2,6-dideoxyglucose + H2O (R10266, EC 4.2.1.135). Catalysed by UDP-N-acetylglucosamine 4,6-dehydratase: Rmag_0886.
  CDP-4-dehydro-6-deoxy-D-glucose => CDP-4-dehydro-3,6-dideoxy-D-glucose. CDP-4-dehydro-3,6-dideoxy-D-glucose + NAD+ + H2O <=> CDP-4-dehydro-6-deoxy-D-glucose + NADH + H+ (R03391, EC 1.17.1.1). Catalysed by CDP-4-dehydro-6-deoxyglucose reductase, E3: Rmag_0764.
  CDP-4-dehydro-6-deoxy-D-glucose => CDP-4-dehydro-3,6-dideoxy-D-glucose. CDP-4-dehydro-3,6-dideoxy-D-glucose + NADP+ + H2O <=> CDP-4-dehydro-6-deoxy-D-glucose + NADPH + H+ (R03392, EC 1.17.1.1). Catalysed by CDP-4-dehydro-6-deoxyglucose reductase, E3: Rmag_0764.
  alpha-D-Glucose 6-phosphate <=> D-Fructose 6-phosphate (R13199, EC 5.3.1.9). Catalysed by glucose-6-phosphate isomerase: Rmag_0884.
  N-Acetyl-D-glucosamine => N-Acetyl-alpha-D-glucosamine 1-phosphate. N-Acetyl-D-glucosamine + ATP <=> N-Acetyl-alpha-D-glucosamine 1-phosphate + ADP (R08968, EC 2.7.1.162, 2.7.1.-). Catalysed by N-acetylmuramate 1-kinase: Rmag_0468.

Modules complete in this genome
  CMP-KDO biosynthesis, ribulose-5P => CMP-KDO (M00063)
  UDP-GlcNAc biosynthesis, prokaryotes, Fru-6P => UDP-GlcNAc (M00909)
  UDP-MurNAc biosynthesis, Fru-6P => UDP-MurNAc (M00995)
  GDP-L-Fuc biosynthesis, GDP-Man => GDP-L-Fuc (M01016)
  UDP-MurNAc biosynthesis, anhMurNAc => UDP-MurNAc (M00996)
